Vitamin B2 metabolism in Salmonella enterica subsp enterica serovar Typhimurium str STm9
Subsystem of AGORA2 Salmonella enterica subsp enterica serovar Typhimurium str STm9, a genome-scale metabolic model of Salmonella enterica subsp enterica serovar Typhimurium str STm9, version 2.01. It holds 15 reactions and 18 genes.

1. 3,4-Dihydroxy-2-butanone-4-phosphate synthase (DB4PS), EC 4.1.99.12
   D-ribulose 5-phosphate(2-) → 3,4-dihydroxy-2-butanone 4-phosphate + Formate + H+  (cytosol)
   Genes: 1218149.3.3155_6.peg

2. riboflavin synthase (RBFSa), EC 2.5.1.9
   4-(1-D-Ribitylamino)-5-aminouracil + 3,4-dihydroxy-2-butanone 4-phosphate → 6,7-Dimethyl-8-(1-D-ribityl)lumazine + 2 H2O + phosphate  (cytosol)
   Genes: 1218149.3.391_8.peg

3. riboflavin synthase (RBFSb), EC 2.5.1.9
   2 6,7-Dimethyl-8-(1-D-ribityl)lumazine → 4-(1-D-Ribitylamino)-5-aminouracil + Riboflavin  (cytosol)
   Genes: 1218149.3.1333_10.peg

4. CTP:riboflavin 5-phosphotransferase (RBF5PT)
   CTP + Riboflavin ⇌ CDP + FMN + H+  (cytosol)
   Genes: WP_000706459.1

5. Acid Phosphatase (FMN) (ACP1_FMN_), EC 3.1.3.2
   FMN + H2O → phosphate + Riboflavin  (cytosol)
   Genes: WP_000217910.1 or WP_000985572.1 or WP_010988986.1

6. Riboflavin Kinase (RBFK), EC 2.7.1.26
   ATP + Riboflavin → ADP + FMN + H+  (cytosol)
   Genes: 1218149.3.4556_19_17.peg

7. FMN Adenylyltransferase (FMNAT), EC 2.7.7.2
   ATP + FMN + H+ → FAD + Diphosphate  (cytosol)
   Genes: 1218149.3.4556_19_17.peg

8. diaminohydroxyphosphoribosylaminopryrimidine deaminase (25drapp) (DHPPDA2), EC 3.5.4.26
   2,5-Diamino-6-(ribosylamino)-4-(3H)-pyrimidinone 5-phosphate + H2O + H+ → 5-Amino-6-(5-phosphoribosylamino)uracil + Ammonium  (cytosol)
   Genes: 1218149.3.390_2_5.peg

9. 5-amino-6-(5-phosphoribosylamino)uracil reductase (APRAUR), EC 1.1.1.193
   5-Amino-6-(5-phosphoribosylamino)uracil + H+ + NADPH → 5-Amino-6-(5-phosphoribitylamino)uracil + NADP+  (cytosol)
   Genes: 1218149.3.390_2_5.peg

10. pyrimidine phosphatase (PMDPHT), EC 3.1.3.-
   5-Amino-6-(5-phosphoribitylamino)uracil + H2O → 4-(1-D-Ribitylamino)-5-aminouracil + phosphate  (cytosol)

11. Ferroxidase (FERO), EC 1.16.3.1
   4 Fe2+ + 4 H+ + O2 → 4 Fe3+ + 2 H2O  (cytosol)
   Genes: B577_RS29315

12. GTP cyclohydrolase II (GTPCII), EC 3.5.4.25
   GTP + 3 H2O → 2,5-Diamino-6-hydroxy-4-(5-phosphoribosylamino)-pyrimidine + Formate + 2 H+ + Diphosphate  (cytosol)
   Genes: 1218149.3.1660.peg

13. diaminohydroxyphosphoribosylaminopyrimidine deaminase (DHPPDA), EC 3.5.4.26
   2,5-Diamino-6-hydroxy-4-(5-phosphoribosylamino)-pyrimidine + H2O + H+ → 5-Amino-6-(5-phosphoribosylamino)uracil + Ammonium  (cytosol)
   Genes: B577_RS36570 and B577_RS36570

14. GTP diphosphokinase (GTPDPK), EC 2.7.6.5
   ATP + GTP → AMP + Guanosine 3-diphosphate 5-triphosphate + H+  (cytosol)
   Genes: B577_RS41565 or B577_RS46800

15. 5-Nucleotidase (dTMP) (NTD5_a), EC 3.1.3.35, 3.1.3.5, 3.1.3.89
   H2O + NMN → phosphate + N-Ribosylnicotinamide  (cytosol)
   Genes: (B577_RS36185 or B577_RS33885 or B577_RS34355) or B577_RS32055